Aminobenzoate degradation in Porphyromonas somerae
Subsystem of 322095.118 (emmamglass/ProbioticsAndWomensHealth), a genome-scale metabolic model of Porphyromonas somerae. It holds 3 reactions and 4 genes.
The model file names no subsystems; reactions are grouped by the subsystem or pathway that their identifiers have in BiGG, VMH, KEGG or MetaCyc, so a group may be only a fragment of its pathway.
The model names genes by KEGG entries, such as lagg:B0E33_10030. These are probably homologs, not this organism's own genes.

1. Acylamide aminohydrolase (rxn03869_c), EC 3.5.1.4
   Benzamide + H2O => NH3 + Benzoate  (cytosol)
   Genes: lagg:B0E33_10030

2. vanillin:NAD oxidoreductase (rxn03969_c), EC 1.2.1.67
   Vanillin + H2O + NAD <=> Vanillate + NADH + 2 H+  (cytosol)
   Genes: phr:C6569_00880

3. 3-hydroxy-5-oxohexanoyl-CoA:acetate CoA-transferase (rxn07623_c), EC 2.8.3.-, 2.8.3.8
   3-Hydroxy-5-oxohexanoate + Acetyl-CoA <=> 3-Hydroxy-5-oxohexanoyl-CoA + Acetate  (cytosol)
   Genes: pah:Poras_0572 or pah:Poras_0581

Genes: lagg:B0E33_10030, phr:C6569_00880, pah:Poras_0572, pah:Poras_0581